Butanoate metabolism in Syntrophotalea carbinolica DSM 2380
Subsystem of KBase model GCF_000012885.1, a genome-scale metabolic model of Syntrophotalea carbinolica DSM 2380. It holds 4 reactions and 7 genes.
The model file names no subsystems; reactions are grouped by the subsystem or pathway that their identifiers have in BiGG, VMH, KEGG or MetaCyc, so a group may be only a fragment of its pathway.

1. (R,R)-Butane-2,3-diol:NAD+ oxidoreductase (rxn02112_c0), EC 1.1.1.4
   NAD + BDOH ⇌ NADH + H+ + ACTN  (cytosol)
   Genes: PCAR_RS02320

2. rxn02527 (rxn02527_c0), EC 1.1.1.-
   NADH + H+ + Butanal ⇌ NAD + n-Butanol  (cytosol)
   Genes: PCAR_RS06295 and PCAR_RS09485

3. Acetoacetate:CoA ligase (AMP-forming) (rxn00988_c0), EC 6.2.1.16
   ATP + CoA + Acetoacetate → PPi + AMP + H+ + Acetoacetyl-CoA  (cytosol)
   Genes: PCAR_RS10825 or (PCAR_RS07040 and PCAR_RS10825 and PCAR_RS09015)

4. ATP:butanoate 1-phosphotransferase (rxn01236_c0), EC 2.7.2.7
   ATP + Butyrate ⇌ ADP + Butanoylphosphate  (cytosol)
   Genes: PCAR_RS15460

Genes: PCAR_RS02320, PCAR_RS06295, PCAR_RS09485, PCAR_RS10825, PCAR_RS07040, PCAR_RS09015, PCAR_RS15460